Inorganic Ion Transport and Metabolism in Escherichia coli str. K-12 substr. MG1655
Subsystem of Model Exported from COBRA Toolbox (cnapy-org/CNApy-projects), a genome-scale metabolic model of Escherichia coli str. K-12 substr. MG1655. It holds 22 reactions and 28 genes.
The model file names no subsystems; reactions are grouped by the subsystem or pathway that their identifiers have in BiGG, VMH, KEGG or MetaCyc, so a group may be only a fragment of its pathway.

reaction | equation | compartment | EC | gene rule | PMID
Hydrogen sulfide oxidation | 2 O2 + Hydrogen sulfide => 2 H+ + Sulfate | cytoplasm | - | - | -
Potassium transport in via proton symport (periplasm) | H+ [periplasm] + Potassium [periplasm] => H+ [cytoplasm] + Potassium [cytoplasm] | several | - | (trkH [b3849] and sapD [b1291] and trkA [b3290]) or kch [b1250] or (sapD [b1291] and trkG [b1363] and trkA [b3290]) or kup [b3747] | -
O2 transport via diffusion (periplasm) | O2 [periplasm] <=> O2 [cytoplasm] | several | - | none (spontaneous) | -
Ferroxidase | 4 Fe2+ + 4 H+ + O2 => 2 H2O + 4 Iron (Fe3+) | periplasm | 1.16.3.1 | cueO [b0123] or bfr [b3336] | -
Iron (III) transport via ABC system (periplasm to cytoplasm) | ATP [cytoplasm] + H2O [cytoplasm] + Iron (Fe3+) [periplasm] => H+ [cytoplasm] + ADP [cytoplasm] + Phosphate [cytoplasm] + Iron (Fe3+) [cytoplasm] | several | 3.6.3.30 | - | -
Sodium proton antiporter (H:NA is 1.5) (periplasm) | 3 H+ [periplasm] + 2 Sodium [cytoplasm] => 3 H+ [cytoplasm] + 2 Sodium [periplasm] | several | - | nhaB [b1186] | -
Sodium proton antiporter (H:NA is 2) (periplasm) | 2 H+ [periplasm] + Sodium [cytoplasm] => 2 H+ [cytoplasm] + Sodium [periplasm] | several | - | nhaA [b0019] | -
Ammonia reversible transport (periplasm) | Ammonium [periplasm] <=> Ammonium [cytoplasm] | several | - | amtB [b0451] (can also be spontaneous) | -
Molybdate transport via ABC system (periplasm) | ATP [cytoplasm] + Molybdate [periplasm] + H2O [cytoplasm] => H+ [cytoplasm] + ADP [cytoplasm] + Phosphate [cytoplasm] + Molybdate [cytoplasm] | several | 3.6.3.29 | (modB [b0764] and modC [b0765] and modA [b0763]) or (cysA [b2422] and cysW [b2423] and cysU [b2424] and sbp [b3917]) or (cysP [b2425] and cysA [b2422] and cysW [b2423] and cysU [b2424]) | -
Sodium transport out via proton antiport (cytoplasm to periplasm) | H+ [periplasm] + Sodium [cytoplasm] => H+ [cytoplasm] + Sodium [periplasm] | several | - | mdfA [b0842] or chaA [b1216] | -
Sulfate transport in via proton symport (periplasm to cytoplasm) | H+ [periplasm] + Sulfate [periplasm] => H+ [cytoplasm] + Sulfate [cytoplasm] | several | - | cysZ [b2413] | -
Zinc transport in via permease (no H+) | Zinc [periplasm] => Zinc [cytoplasm] | several | - | zupT [b3040] | -
Nickel (+2) transport in via permease (no H+) | Nickel [periplasm] => Nickel [cytoplasm] | several | - | corA [b3816] | -
Calcium / sodium antiporter (1:1) | Sodium [periplasm] + Calcium [cytoplasm] <=> Calcium [periplasm] + Sodium [cytoplasm] | several | - | yrbG [b3196] | -
Calcium (Ca+2) transport out via proton antiport (periplasm) | H+ [periplasm] + Calcium [cytoplasm] => Calcium [periplasm] + H+ [cytoplasm] | several | - | chaA [b1216] | -
Cobalt transport in via permease (no H+) | Co2+ [periplasm] => Co2+ [cytoplasm] | several | - | zupT [b3040] or corA [b3816] | -
Iron (+2) transport in via permease (no H+) | Fe2+ [periplasm] => Fe2+ [cytoplasm] | several | - | zupT [b3040] | -
Manganese transport in via permease (no H+) | Manganese [periplasm] => Manganese [cytoplasm] | several | - | zupT [b3040] | -
Chloride transport out via proton antiport (2:1) (periplasm) | H+ [cytoplasm] + 2 Chloride [periplasm] => H+ [periplasm] + 2 Chloride [cytoplasm] | several | - | clcA [b0155] | -
Copper transport in via permease (no H+) | Copper [periplasm] => Copper [cytoplasm] | several | - | zupT [b3040] | -
Magnesium (Mg+2) transport in/out via proton antiport (periplasm) | 2 H+ [cytoplasm] + Magnesium [periplasm] <=> 2 H+ [periplasm] + Magnesium [cytoplasm] | several | - | - | -
Phosphate reversible transport via symport (periplasm) | H+ [periplasm] + Phosphate [periplasm] => H+ [cytoplasm] + Phosphate [cytoplasm] | several | - | pitA [b3493] or pitB [b2987] | -